AGORA2 Escherichia coli P0299438 6: Glutamate metabolism
Organism: Escherichia coli P0299438 6
11 reactions and 20 genes.

1. glutamate racemase (GLUR), EC 5.1.1.3
   D-Glutamate <-> L-glutamate  (cytosol)
   Genes: 1116041.3.4333.peg

2. 4-aminobutyrate transaminase (ABTAr), EC 2.6.1.19
   4-Aminobutanoate + 2-Oxoglutarate <-> L-glutamate + Succinic semialdehyde  (cytosol)
   Genes: ECP02994386_RS27150 or ECP02994386_RS07550 or ECP02994386_RS14600

3. L-Alanine Transaminase (ALATA_L), EC 2.6.1.2
   2-Oxoglutarate + L-alanine <-> L-glutamate + Pyruvate  (cytosol)
   Genes: 1116041.3.2460.peg

4. Glutamine Synthetase (GLNS), EC 6.3.1.2
   ATP + L-glutamate + Ammonium -> ADP + L-glutamine + H+ + phosphate  (cytosol)
   Genes: 1116041.3.4177_18.peg

5. glutaminase (GLUN), EC 1.4.1.13, 1.4.7.1, 3.5.1.2, 3.5.1.38, 4.3.3.6, 6.3.4.2, 6.3.5.2, 6.3.5.4, 6.3.5.5
   L-glutamine + H2O -> L-glutamate + Ammonium  (cytosol)
   Genes: 1116041.3.1641.peg or 1116041.3.507.peg

6. Glutamate Decarboxylase (GLUDC), EC 4.1.1.15
   L-glutamate + H+ -> 4-Aminobutanoate + CO2  (cytosol)
   Genes: ECP02994386_RS19435 or ECP02994386_RS08405

7. glutamate dehydrogenase (NADP) (GLUDy), EC 1.4.1.4
   L-glutamate + H2O + NADP+ <-> 2-Oxoglutarate + H+ + NADPH + Ammonium  (cytosol)
   Genes: 1116041.3.1859_8.peg

8. L-Glutamate:NADP+ oxidoreductase (transaminating) (GLUOX), EC 1.4.1.13
   2 L-glutamate + NADP+ <-> 2-Oxoglutarate + L-glutamine + H+ + NADPH  (cytosol)
   Genes: (ECP02994386_RS18180 or ECP02994386_RS14500) and (ECP02994386_RS16675 or ECP02994386_RS18175)

9. glutamate synthase (NADH2) (GLUSx), EC 1.4.1.13
   2-Oxoglutarate + L-glutamine + H+ + NADH -> 2 L-glutamate + NAD+  (cytosol)
   Genes: 1116041.3.2649_2.peg or 1116041.3.3073_2.peg or 1116041.3.3547_1.peg or 1116041.3.3548_2.peg

10. 1-pyrroline-5-carboxylate dehydrogenase (P5CD), EC 1.5.1.12
   1-Pyrroline-5-carboxylate + 2 H2O + NAD+ -> L-glutamate + H+ + NADH  (cytosol)
   Genes: ECP02994386_RS05765

11. 1-pyrroline-5-carboxylate dehydrogenase (PUTA3), EC 1.5.1.12
   L-Glutamate 5-semialdehyde + H2O + NAD+ -> L-glutamate + 2 H+ + NADH  (cytosol)
   Genes: ECP02994386_RS05765